One subsystem of EMBL GEMs Micrococcus luteus NCTC 2665, a genome-scale metabolic model of Micrococcus luteus NCTC 2665: 10 reactions and 13 genes.
The model file names no subsystems; reactions are grouped by the subsystem or pathway that their identifiers have in BiGG, VMH, KEGG or MetaCyc, so a group may be only a fragment of its pathway.

1. Alanyl aminopeptidase (cys-gly), EC 3.4.13.18
   Cys-Gly + H2O → L-Cysteine + Glycine  (cytosol)
   Genes: WP_010078530.1 or WP_012750838.1

2. Cysteine synthase  Thiosulfate, EC 2.5.1.47, 2.5.1.49, 4.2.99.8
   O-Acetyl-L-serine + Reduced thioredoxin + Thiosulfate ⇌ Acetate + L-Cysteine + H+ + Sulfite + Oxidized thioredoxin  (cytosol)
   Genes: WP_010078892.1

3. Sulfate adenyltransferase, EC 2.7.7.4
   ATP + GTP + H2O + Sulfate → Adenosine 5'-phosphosulfate + GDP + Phosphate + Diphosphate  (cytosol)
   Genes: WP_010080381.1 or (WP_010078845.1 and WP_010078846.1)

4. Adenylyl-sulfate kinase, EC 2.7.1.25
   Adenosine 5'-phosphosulfate + ATP → ADP + H+ + 3'-Phosphoadenylyl sulfate  (cytosol)
   Genes: WP_012750765.1 or (WP_010078845.1 and WP_010078846.1)

5. Phosphoadenylyl-sulfate reductase (thioredoxin), EC 1.8.4.8
   3'-Phosphoadenylyl sulfate + Reduced thioredoxin → 2 H+ + Adenosine 3',5'-bisphosphate + Sulfite + Oxidized thioredoxin  (cytosol)
   Genes: WP_010078847.1 or WP_010079782.1 or WP_012751112.1

6. 3',5'-bisphosphate nucleotidase, EC 3.1.3.7
   H2O + Adenosine 3',5'-bisphosphate → AMP + Phosphate  (cytosol)

7. Serine O-acetyltransferase, EC 2.3.1.30
   Acetyl-CoA + L-Serine ⇌ O-Acetyl-L-serine + CoA  (cytosol)
   Genes: WP_010078893.1

8. Cysteine synthase, EC 2.5.1.65
   O-Acetyl-L-serine + Hydrogen sulfide → Acetate + L-Cysteine + H+  (cytosol)
   Genes: WP_010078892.1 or WP_012750712.1

9. Cysteine synthase, EC 2.5.1.47, 2.5.1.65
   O-Acetyl-L-serine + Hydrogen sulfide → Acetate + L-Cysteine  (cytosol)
   Genes: WP_010078892.1

10. O-acetyl-L-serine sulfhydrylase, EC 2.5.1.47
   O-Acetyl-L-serine + Thiosulfate → Acetate + S-Sulfo-L-cysteine  (cytosol)
   Genes: WP_010078892.1 or WP_012750809.1

Genes: WP_012750765.1, WP_010078845.1, WP_010078846.1, WP_010078892.1, WP_010078530.1, WP_012750838.1, WP_012750712.1, WP_010078847.1, WP_010079782.1, WP_012751112.1, WP_010080381.1, WP_010078893.1, WP_012750809.1

Subsystem: Cysteine Metabolism